Citrate cycle (TCA cycle) in Mycobacterium avium (strain 104)
Subsystem of Path2Models BMID000000140977, a genome-scale metabolic model of Mycobacterium avium (strain 104). It holds 26 reactions and 53 genes.
The model assigns no subsystems; reactions are grouped by the KEGG pathway of their KEGG reaction, so a group may be only a fragment of its pathway. Arrows are two-way because the pipeline did not curate directions.

1. oxalosuccinate carboxy-lyase (2-oxoglutarate-forming), EC 1.1.1.41, 1.1.1.42, 4.1.1.-
   H(+) + oxalatosuccinate(3-) <=> CO(2) + 2-oxoglutarate  (intracellular)
   Genes: MAV_4311 or MAV_4313 or MAV_5105 or MetaCyc_GH3Y_4313_MONOMER or MetaCyc_GH3Y_5105_MONOMER

2. 2-oxoglutarate:ferredoxin oxidoreductase (decarboxylating), EC 1.2.7.3
   2 H(+) + CO(2) + 2 reduced ferredoxin + succinyl-CoA(5-) <=> CoA + 2 oxidized ferredoxin + 2-oxoglutarate  (intracellular)
   Genes: MAV_1717 or MAV_1718 or MAV_2273 or MAV_4687

3. Isocitrate:NAD+ oxidoreductase (decarboxylating), EC 1.1.1.286, 1.1.1.41
   NAD(+) + isocitrate(3-) <=> NADH(2-) + CO(2) + 2-oxoglutarate  (intracellular)
   Genes: MAV_4311 or MAV_4313 or MAV_5105

4. R00621, EC 1.2.4.2
   2 H(+) + 2-oxoglutarate + Thiamine diphosphate <=> CO(2) + 3-Carboxy-1-hydroxypropyl-ThPP  (intracellular)
   Genes: MAV_1717 or MAV_1718 or MAV_2273 or MAV_4687

5. R03316, EC 1.2.4.2
   [Dihydrolipoyllysine-residue succinyltransferase] S-succinyldihydrolipoyllysine + Thiamine diphosphate <=> 3-Carboxy-1-hydroxypropyl-ThPP + Enzyme N6-(lipoyl)lysine  (intracellular)
   Genes: MAV_1717 or MAV_1718 or MAV_2273 or MAV_4687

6. R03270, EC 1.2.4.1
   H(+) + [Dihydrolipoyllysine-residue acetyltransferase] S-acetyldihydrolipoyllysine + Thiamine diphosphate <=> 2-Hydroxyethyl-ThPP + Enzyme N6-(lipoyl)lysine  (intracellular)
   Genes: MAV_0873 or MAV_1675 or MAV_1676 or MAV_2196 or MAV_2947 or MAV_2948 or MAV_1677 or MAV_4687

7. pyruvate:thiamin diphosphate acetaldehydetransferase (decarboxylating), EC 1.2.4.1, 2.2.1.6, 4.1.1.1
   H(+) + H(+) + pyruvate + Thiamine diphosphate <=> CO(2) + 2-Hydroxyethyl-ThPP  (intracellular)
   Genes: MAV_0873 or MAV_1675 or MAV_1676 or MAV_2196 or MAV_2947 or MAV_2948 or MAV_2895 or MAV_3851 or MAV_4424 or MAV_4935 or MAV_1677 or MAV_4687 or MetaCyc_GH3Y_1675_MONOMER or MetaCyc_GH3Y_1676_MONOMER or MetaCyc_GH3Y_2196_MONOMER

8. GTP:oxaloacetate carboxy-lyase (adding GTP;phosphoenolpyruvate-forming), EC 4.1.1.32
   H(+) + oxaloacetate + GTP <=> CO(2) + GDP(2-) + phosphoenolpyruvate  (intracellular)
   Genes: MAV_4963 or MAV_5106 or MAV_3336 or MetaCyc_GH3Y_4963_MONOMER or MetaCyc_GH3Y_5106_MONOMER

9. ITP:oxaloacetate carboxy-lyase (adding ITP; phosphoenolpyruvate-forming), EC 4.1.1.32, 4.1.1.49
   H(+) + CO(2) + phosphoenolpyruvate + IDP <=> ITP(3-) + oxaloacetate  (intracellular)
   Genes: MAV_4963 or MAV_5106 or MAV_3336

10. Succinate:CoA ligase (IDP-forming), EC 6.2.1.4
   H(+) + phosphate + IDP + succinyl-CoA(5-) <=> CoA + succinate(2-) + ITP(3-)  (intracellular)
   Genes: MAV_1074 or MAV_1075

11. Succinate:CoA ligase (ADP-forming), EC 6.2.1.4, 6.2.1.5
   ADP + phosphate + succinyl-CoA(5-) <=> CoA + succinate(2-) + ATP  (intracellular)
   Genes: MAV_1074 or MAV_1075

12. Succinate:CoA ligase (GDP-forming), EC 6.2.1.4
   H(+) + CoA + succinate(2-) + GTP <=> GDP(2-) + phosphate + succinyl-CoA(5-)  (intracellular)
   Genes: MAV_1074 or MAV_1075

13. succinyl-CoA:enzyme N6-(dihydrolipoyl)lysine S-succinyltransferase, EC 2.3.1.61
   dihydrolipoylprotein + succinyl-CoA(5-) <=> CoA + [Dihydrolipoyllysine-residue succinyltransferase] S-succinyldihydrolipoyllysine  (intracellular)
   Genes: MAV_2273 or MAV_1717 or MAV_1718 or MAV_4687

14. Succinate:ubiquinone oxidoreductase, EC 1.3.5.1
   succinate(2-) + Ubiquinone <=> Ubiquinol + fumarate(2-)  (intracellular)
   Genes: MAV_4297 or MAV_4298 or MAV_4299 or MAV_4300 or MAV_4909 or MAV_4910

15. (S)-malate hydro-lyase (fumarate-forming), EC 4.2.1.2
   H2O + fumarate(2-) <=> (S)-malate  (intracellular)
   Genes: MAV_1221 or MetaCyc_GH3Y_1221_MONOMER

16. (S)-malate:NAD+ oxidoreductase, EC 1.1.1.299, 1.1.1.37, 1.1.1.38
   H(+) + NADH(2-) + oxaloacetate <=> NAD(+) + (S)-malate  (intracellular)
   Genes: MAV_1380 or MetaCyc_GH3Y_1380_MONOMER

17. enzyme N6-(dihydrolipoyl)lysine:NAD+ oxidoreductase, EC 1.8.1.4
   H(+) + NADH(2-) + Enzyme N6-(lipoyl)lysine <=> dihydrolipoylprotein + NAD(+)  (intracellular)
   Genes: MAV_4687 or MAV_1717 or MAV_1718 or MAV_2273 or MAV_0873 or MAV_1675 or MAV_1676 or MAV_1677 or MAV_2196 or MAV_2947 or MAV_2948

18. acetyl-CoA:enzyme N6-(dihydrolipoyl)lysine S-acetyltransferase, EC 2.3.1.12
   dihydrolipoylprotein + acetyl-CoA(4-) <=> CoA + [Dihydrolipoyllysine-residue acetyltransferase] S-acetyldihydrolipoyllysine  (intracellular)
   Genes: MAV_1677 or MAV_0873 or MAV_1675 or MAV_1676 or MAV_2196 or MAV_2947 or MAV_2948 or MAV_4687

19. acetyl-CoA:oxaloacetate C-acetyltransferase (thioester-hydrolysing), EC 2.3.3.1, 2.3.3.3, 4.1.3.7
   H2O + acetyl-CoA(4-) + oxaloacetate <=> H(+) + CoA + citrate  (intracellular)
   Genes: MAV_0344 or MAV_1016 or MAV_0343 or MAV_1674 or MAV_2730 or MAV_3981 or MAV_5074 or MetaCyc_GH3Y_1016_MONOMER

20. citrate hydro-lyase (cis-aconitate-forming), EC 4.2.1.3, 4.2.1.4
   H2O + cis-aconitate(3-) <=> citrate  (intracellular)
   Genes: MAV_3303 or MetaCyc_GH3Y_3303_MONOMER

21. acetyl-CoA:oxaloacetate C-acetyltransferase [(pro-S)-carboxymethyl-forming, ADP-phosphorylating], EC 2.3.3.8, 4.1.3.6
   CoA + citrate + ATP <=> acetyl-CoA(4-) + oxaloacetate + ADP + phosphate  (intracellular)
   Genes: MAV_0344 or MAV_1016 or MAV_0343 or MAV_1674 or MAV_2730 or MAV_3981 or MAV_5074

22. pyruvate:ferredoxin 2-oxidoreductase (CoA-acetylating), EC 1.2.7.-, 1.2.7.1
   H(+) + CO(2) + reduced ferredoxin + acetyl-CoA(4-) <=> CoA + oxidized ferredoxin + pyruvate  (intracellular)
   Genes: MAV_0873 or MAV_1675 or MAV_1676 or MAV_1677 or MAV_2196 or MAV_2947 or MAV_2948 or MAV_4687 or MetaCyc_GH3Y_1717_MONOMER

23. Pyruvate:carbon-dioxide ligase (ADP-forming), EC 6.4.1.1
   pyruvate + ATP + bicarbonate <=> H(+) + oxaloacetate + ADP + phosphate  (intracellular)
   Genes: MAV_0342 or MetaCyc_GH3Y_343_MONOMER

24. ATP:oxaloacetate carboxy-lyase (transphosphorylating;phosphoenolpyruvate-forming), EC 4.1.1.49
   CO(2) + ADP + phosphoenolpyruvate <=> ATP + oxaloacetate  (intracellular)
   Genes: MAV_3336 or MAV_4963 or MAV_5106

25. Isocitrate:NADP+ oxidoreductase, EC 1.1.1.42
   H(+) + oxalatosuccinate(3-) + NADPH <=> NADP(+) + isocitrate(3-)  (intracellular)
   Genes: MAV_4311 or MAV_4313 or MAV_5105

26. isocitrate hydro-lyase (cis-aconitate-forming), EC 4.2.1.3
   H2O + cis-aconitate(3-) <=> isocitrate(3-)  (intracellular)
   Genes: MAV_3303